glutamate biosynthesis I in an organism or community that the file does not name
Subsystem of ViNE_precursor (diCenzo-GC/ViNE_Reconstruction), a genome-scale metabolic model of an organism or community that the file does not name. It holds 10 reactions and 10 genes.

- NoduleI_PROTON + NoduleI_2-KETOGLUTARATE + NoduleI_NADPH + NoduleI_GLN → 2 NoduleI_GLT + NoduleI_NADP in the H. glutamate synthase (NADPH), encoded by NoduleI_MtrunA17Chr1g0157841 or NoduleI_MtrunA17Chr1g0157851.
- NoduleI_2-KETOGLUTARATE + NoduleI_PROTON + NoduleI_NADPH + NoduleI_GLN → NoduleI_NADP + 2 NoduleI_GLT in the M. glutamate synthase (NADPH), encoded by NoduleI_MtrunA17Chr1g0157841 or NoduleI_MtrunA17Chr1g0157851.
- NoduleIId_PROTON + NoduleIId_2-KETOGLUTARATE + NoduleIId_NADPH + NoduleIId_GLN → 2 NoduleIId_GLT + NoduleIId_NADP in the H. glutamate synthase (NADPH), encoded by NoduleIId_MtrunA17Chr1g0157841 or NoduleIId_MtrunA17Chr1g0157851.
- NoduleIId_2-KETOGLUTARATE + NoduleIId_PROTON + NoduleIId_NADPH + NoduleIId_GLN → NoduleIId_NADP + 2 NoduleIId_GLT in the M. glutamate synthase (NADPH), encoded by NoduleIId_MtrunA17Chr1g0157841 or NoduleIId_MtrunA17Chr1g0157851.
- NoduleIIp_PROTON + NoduleIIp_2-KETOGLUTARATE + NoduleIIp_NADPH + NoduleIIp_GLN → 2 NoduleIIp_GLT + NoduleIIp_NADP in the H. glutamate synthase (NADPH), encoded by NoduleIIp_MtrunA17Chr1g0157841 or NoduleIIp_MtrunA17Chr1g0157851.
- NoduleIIp_2-KETOGLUTARATE + NoduleIIp_PROTON + NoduleIIp_NADPH + NoduleIIp_GLN → NoduleIIp_NADP + 2 NoduleIIp_GLT in the M. glutamate synthase (NADPH), encoded by NoduleIIp_MtrunA17Chr1g0157841 or NoduleIIp_MtrunA17Chr1g0157851.
- NoduleIZ_PROTON + NoduleIZ_2-KETOGLUTARATE + NoduleIZ_NADPH + NoduleIZ_GLN → 2 NoduleIZ_GLT + NoduleIZ_NADP in the H. glutamate synthase (NADPH), encoded by NoduleIZ_MtrunA17Chr1g0157841 or NoduleIZ_MtrunA17Chr1g0157851.
- NoduleIZ_2-KETOGLUTARATE + NoduleIZ_PROTON + NoduleIZ_NADPH + NoduleIZ_GLN → NoduleIZ_NADP + 2 NoduleIZ_GLT in the M. glutamate synthase (NADPH), encoded by NoduleIZ_MtrunA17Chr1g0157841 or NoduleIZ_MtrunA17Chr1g0157851.
- NoduleIII_PROTON + NoduleIII_2-KETOGLUTARATE + NoduleIII_NADPH + NoduleIII_GLN → 2 NoduleIII_GLT + NoduleIII_NADP in the H. glutamate synthase (NADPH), encoded by NoduleIII_MtrunA17Chr1g0157841 or NoduleIII_MtrunA17Chr1g0157851.
- NoduleIII_2-KETOGLUTARATE + NoduleIII_PROTON + NoduleIII_NADPH + NoduleIII_GLN → NoduleIII_NADP + 2 NoduleIII_GLT in the M. glutamate synthase (NADPH), encoded by NoduleIII_MtrunA17Chr1g0157841 or NoduleIII_MtrunA17Chr1g0157851.